Path2Models BMID000000142715: Taurine and hypotaurine metabolism
Organism: Desulfitobacterium dehalogenans (strain ATCC 51507 / DSM 9161 / JW/IU-DC1)
6 reactions and 12 genes.
The model assigns no subsystems; reactions are grouped by the KEGG pathway of their KEGG reaction, so a group may be only a fragment of its pathway. Arrows are two-way because the pipeline did not curate directions.

reaction | equation | compartment | EC | gene rule | PMID
L-Alanine:NAD+ oxidoreductase (deaminating) | H2O + L-alanine zwitterion + NAD(+) <-> H(+) + NADH(2-) + NH4(+) + pyruvate | intracellular | 1.4.1.1 | Desde_1629 | -
L-glutamate:NAD+ oxidoreductase (deaminating) | H2O + NAD(+) + L-glutamate <-> H(+) + NADH(2-) + NH4(+) + 2-oxoglutarate | intracellular | 1.4.1.2, 1.4.1.3, 1.4.1.4 | Desde_4166 or Desde_0816 or Desde_1844 or Desde_2939 or Desde_3920 | -
acetyl-CoA:phosphate acetyltransferase | CoA + acetyl phosphate(2-) <-> acetyl-CoA(4-) + phosphate | intracellular | 2.3.1.8 | Desde_3400 or Desde_4184 | -
acetyl-phosphate:sulfite S-acetyltransferase (acyl-phosphate hydrolysing, 2-oxoethyl-forming) | acetyl phosphate(2-) + HSO(3)(-) <-> sulfoacetaldehyde + phosphate | intracellular | 2.3.3.15 | Desde_0810 or Desde_3974 | -
(5-L-glutamyl)-peptide:taurine 5-glutamyltransferase | taurine + (5-L-Glutamyl)-peptide <-> a peptide + 5-Glutamyl-taurine | intracellular | 2.3.2.2 | Desde_3316 | -
ATP:acetate phosphotransferase | acetyl phosphate(2-) + ADP <-> acetate + ATP | intracellular | 2.7.2.1, 2.7.2.15 | Desde_3286 | -